AGORA2 Streptococcus salivarius 57 I: Pyrimidine synthesis
Organism: Streptococcus salivarius 57 I
22 reactions and 16 genes.

1. Carbamoyl-Phosphate Synthase (Glutamine-Hydrolysing), EC 6.3.5.5
   2 ATP + L-glutamine + H2O + Bicarbonate => 2 ADP + Carbamoyl phosphate + L-glutamate + 2 H+ + phosphate  (cytosol)
   Genes: 1046629.4.1448_1.peg or 1046629.4.1449_4.peg

2. aspartate carbamoyltransferase, EC 2.1.3.2
   L-aspartate + Carbamoyl phosphate => N-Carbamoyl-L-aspartate + H+ + phosphate  (cytosol)
   Genes: 1046629.4.1450_5.peg

3. Dihydroorotase, EC 3.5.2.3
   (S)-dihydroorotate + H2O <=> N-Carbamoyl-L-aspartate + H+  (cytosol)
   Genes: 1046629.4.1006_6.peg

4. CTP Synthase (Glutamine), EC 6.3.4.2
   ATP + L-glutamine + H2O + UTP => ADP + CTP + L-glutamate + 2 H+ + phosphate  (cytosol)
   Genes: 1046629.4.1808_19.peg

5. Fumarate dependent DHORD, EC 1.3.98.1
   (S)-dihydroorotate + Fumarate => Orotate + Succinate  (cytosol)
   Genes: 1046629.4.1120_9.peg or 1046629.4.937_9.peg

6. Orotidine-5-phosphate pyrophosphate phosphoribosyltransferase, EC 2.4.2.10
   Orotate + 5-Phospho-alpha-D-ribose 1-diphosphate => Orotidine 5-phosphate + Diphosphate  (cytosol)
   Genes: 1046629.4.939_13.peg

7. Orotidine-5-Phosphate Decarboxylase, EC 4.1.1.23
   H+ + Orotidine 5-phosphate => CO2 + UMP  (cytosol)
   Genes: 1046629.4.938_14.peg

8. Uridine Kinase (ATP:Uridine), EC 2.7.1.213, 2.7.1.48
   ATP + Uridine => ADP + H+ + UMP  (cytosol)
   Genes: Streptococcus_salivarius_57_I__.RAST.CDS.1236

9. cytidine kinase (dCTP:Cytidine), EC 2.7.1.48
   Cytidine + dCTP => CMP + dCDP + H+  (cytosol)
   Genes: Streptococcus_salivarius_57_I__.RAST.CDS.1236

10. cytidine kinase (dUTP:Cytidine), EC 2.7.1.48
   Cytidine + dUTP => CMP + dUDP + H+  (cytosol)
   Genes: Streptococcus_salivarius_57_I__.RAST.CDS.1236

11. cytidine kinase (dATP:Cytidine), EC 2.7.1.48
   Cytidine + dATP => CMP + dADP + H+  (cytosol)
   Genes: Streptococcus_salivarius_57_I__.RAST.CDS.1236

12. cytidine kinase (dGTP:Cytidine), EC 2.7.1.48
   Cytidine + dGTP => CMP + dGDP + H+  (cytosol)
   Genes: Streptococcus_salivarius_57_I__.RAST.CDS.1236

13. cytidine kinase (dTTP:Cytidine), EC 2.7.1.48
   Cytidine + dTTP => CMP + dTDP + H+  (cytosol)
   Genes: Streptococcus_salivarius_57_I__.RAST.CDS.1236

14. uridine kinase (GTP:Uridine), EC 2.7.1.48
   GTP + Uridine => GDP + H+ + UMP  (cytosol)
   Genes: Streptococcus_salivarius_57_I__.RAST.CDS.1236

15. uridine kinase (ITP:Uridine), EC 2.7.1.48
   ITP(3-) + Uridine => H+ + IDP(3-) + UMP  (cytosol)
   Genes: Streptococcus_salivarius_57_I__.RAST.CDS.1236

16. uridine kinase (UTP:Uridine), EC 2.7.1.48
   Uridine + UTP => H+ + UDP + UMP  (cytosol)
   Genes: Streptococcus_salivarius_57_I__.RAST.CDS.1236

17. uridine kinase (dCTP:Uridine), EC 2.7.1.48
   dCTP + Uridine => dCDP + H+ + UMP  (cytosol)
   Genes: Streptococcus_salivarius_57_I__.RAST.CDS.1236

18. uridine kinase (dUTP:Uridine), EC 2.7.1.48
   dUTP + Uridine => dUDP + H+ + UMP  (cytosol)
   Genes: Streptococcus_salivarius_57_I__.RAST.CDS.1236

19. uridine kinase (dATP:Uridine), EC 2.7.1.48
   dATP + Uridine => dADP + H+ + UMP  (cytosol)
   Genes: Streptococcus_salivarius_57_I__.RAST.CDS.1236

20. uridine kinase (dGTP:Uridine), EC 2.7.1.48
   dGTP + Uridine => dGDP + H+ + UMP  (cytosol)
   Genes: Streptococcus_salivarius_57_I__.RAST.CDS.1236

21. uridine kinase (dTTP:Uridine), EC 2.7.1.48
   dTTP + Uridine => dTDP + H+ + UMP  (cytosol)
   Genes: Streptococcus_salivarius_57_I__.RAST.CDS.1236

22. yUMP synthetase, EC 4.2.1.70
   alpha-D-Ribose 5-phosphate + uracil <=> H2O + Pseudouridine 5-phosphate  (cytosol)
   Genes: (Streptococcus_salivarius_57_I__.RAST.CDS.988 and Streptococcus_salivarius_57_I__.RAST.CDS.1874) or (unknown gene and (Streptococcus_salivarius_57_I__.RAST.CDS.527 or Streptococcus_salivarius_57_I__.RAST.CDS.1478) and unknown gene and Streptococcus_salivarius_57_I__.RAST.CDS.1503 and Streptococcus_salivarius_57_I__.RAST.CDS.1752 and unknown gene)

Genes: 1046629.4.1450_5.peg, 1046629.4.1448_1.peg, 1046629.4.1449_4.peg, 1046629.4.1808_19.peg, 1046629.4.1120_9.peg, 1046629.4.937_9.peg, 1046629.4.1006_6.peg, 1046629.4.938_14.peg, 1046629.4.939_13.peg, Streptococcus_salivarius_57_I__.RAST.CDS.1236, Streptococcus_salivarius_57_I__.RAST.CDS.988, Streptococcus_salivarius_57_I__.RAST.CDS.1874, Streptococcus_salivarius_57_I__.RAST.CDS.527, Streptococcus_salivarius_57_I__.RAST.CDS.1478, Streptococcus_salivarius_57_I__.RAST.CDS.1503, Streptococcus_salivarius_57_I__.RAST.CDS.1752